De Novo Triacylglycerol Biosynthesis TG(16:1(9Z)/18:3(6Z,9Z,12Z)/22:5(7Z,10Z,13Z,16Z,19Z)) (SMP0074353, PW075369)

Organism: Bos taurus
Category: Metabolic

Reactions:
1. NADH + Dihydroxyacetone phosphate + Hydrogen Ion => NAD + Glycerol 3-phosphate; catalysed by Glycerol-3-phosphate dehydrogenase [NAD(+)], cytoplasmic (GPD1)
2. Palmitoleyl-CoA + Glycerol 3-phosphate => Coenzyme A + LPA(16:1(9Z)/0:0); catalysed by Dihydroxyacetone phosphate acyltransferase (GNPAT)
3. Transport: LPA(16:1(9Z)/0:0) [Mitochondrial Outer Membrane] => LPA(16:1(9Z)/0:0) [Endoplasmic Reticulum Membrane]
4. LPA(16:1(9Z)/0:0) + gamma-Linolenoyl-CoA => Coenzyme A + PA(16:1(9Z)/18:3(6Z,9Z,12Z)); catalysed by 1-acyl-sn-glycerol-3-phosphate acyltransferase alpha (AGPAT1)
5. PA(16:1(9Z)/18:3(6Z,9Z,12Z)) + Water => DG(16:1(9Z)/18:3(6Z,9Z,12Z)/0:0) + Phosphate; catalysed by Lipin 1 (LPIN1)
6. Clupanodonoyl-CoA + DG(16:1(9Z)/18:3(6Z,9Z,12Z)/0:0) => Coenzyme A + TG(16:1(9Z)/18:3(6Z,9Z,12Z)/22:5(7Z,10Z,13Z,16Z,19Z)); catalysed by Diacylglycerol O-acyltransferase 1 (DGAT1)

Linked pathways:
Glycolysis via Dihydroxyacetone phosphate

Proteins:
Glycerol-3-phosphate dehydrogenase [NAD(+)], cytoplasmic (GPD1, Q5EA88); Dihydroxyacetone phosphate acyltransferase (GNPAT, A4IF87); Lipin 1 (LPIN1, E1BPE8); Diacylglycerol O-acyltransferase 1 (DGAT1, Q8MK44); 1-acyl-sn-glycerol-3-phosphate acyltransferase alpha (AGPAT1, Q95JH2)

Metabolites:
Clupanodonoyl-CoA; Coenzyme A; DG(16:1(9Z)/18:3(6Z,9Z,12Z)/0:0); Dihydroxyacetone phosphate; Glycerol 3-phosphate; Hydrogen Ion; LPA(16:1(9Z)/0:0); NAD; NADH; PA(16:1(9Z)/18:3(6Z,9Z,12Z)); Palmitoleyl-CoA; Phosphate; TG(16:1(9Z)/18:3(6Z,9Z,12Z)/22:5(7Z,10Z,13Z,16Z,19Z)); Water; gamma-Linolenoyl-CoA

Description:
A triglyceride (TG, triacylglycerol, TAG, or triacylglyceride) is an ester derived from glycerol and three fatty acids. Triglycerides are the main constituents of body fat in humans and other animals, as well as vegetable fat. They are also present in the blood to enable the bidirectional transference of adipose fat and blood glucose from the liver, and are a major component of human skin oils (Wikipedia). De novo biosynthesis of triglycerides is also known as the phosphatidic acid pathway, and it is mainly associated with the liver and adipose tissue. All membrane-localized enzymes are coloured dark green in the image. First, dihydroxyacetone phosphate (or glycerone phosphate) from glycolysis is used by the cytosolic enzyme glycerol-3-phosphate dehydrogenase [NAD(+)] to synthesize sn-glycerol 3-phosphate. Second, the mitochondrial outer membrane enzyme glycerol-3-phosphate acyltransferase esterifies an acyl-group to the sn-1 position of sn-glycerol 3-phosphate to form 1-acyl-sn-glycerol 3-phosphate (lysophosphatidic acid or LPA). The next three steps are localized to the endoplasmic reticulum membrane. The enzyme 1-acyl-sn-glycerol-3-phosphate acyltransferase converts LPA into phosphatidic acid (1,2-diacyl-sn-glycerol 3-phosphate) by esterifying an acyl-group to the sn-2 position of the glycerol backbone. Next, magnesium-dependent phosphatidate phosphatase catalyzes the conversion of phosphatidic acid into diacylglycerol. Last, the enzyme diacylglycerol O-acyltransferase synthesizes triacylglycerol from diacylglycerol and a fatty acyl-CoA.